Sphingolipid Metabolism in Komagataella pastoris
Subsystem of Pichia pastoris genome-scale metabolic model (pkocabas80/iPichia2), a genome-scale metabolic model of Komagataella pastoris. It holds 69 reactions and 5 genes.

- H2O + ceramide-1 (sphinganine:n-c16:0) => hexadecanoate + sphinganine in the cytosol. Ceramidase (cer1_16) (EC 3.5.1.23), no gene assigned.
- sphinganine + tetracosanoyl-coa => h+ + CoA + ceramide-1 (sphinganine:n-c24:0) in the cytosol. Ceramide-1 synthase (24C) (EC 2.3.1.24), no gene assigned.
- H2O + ceramide-1 (sphinganine:n-c24:0) => sphinganine + tetracosanoate in the cytosol. Ceramidase (cer1_24) (EC 3.5.1.23), no gene assigned.
- sphinganine + hexacosanoyl-coa => h+ + CoA + ceramide-1 (sphinganine:n-c26:0) in the cytosol. Ceramide-1 synthase (26C) (EC 2.3.1.24), no gene assigned.
- H2O + ceramide-1 (sphinganine:n-c26:0) => sphinganine + hexacosanoate in the cytosol. Ceramidase (cer1_26) (EC 3.5.1.23), no gene assigned.
- h+ + oxygen + NADPH + sphinganine => H2O + NADP+ + phytosphingosine in the cytosol. Phytosphingosine synthesis (EC 1.14.18.5), no gene assigned.
- tetracosanoyl-coa + phytosphingosine => h+ + CoA + phytoceramide(c18:c24) in the cytosol. Ceramide-2 synthase (24C) (EC 2.3.1.24), no gene assigned.
- h+ + oxygen + NADPH + phytoceramide(c18:c24) => H2O + NADP+ + ceramide-3 (phytosphingosine:n-c24:0oh) in the cytosol. Ceramide-3 synthase (24C), no gene assigned.
- phosphatidyl-1d-myo-inositol, yeast-specific + ceramide-3 (phytosphingosine:n-c24:0oh) => 1,2-diacylglycerol, yeast-specific + inositol phosphorylceramide, ceramide-3 (24c), yeast-specific in the cytosol. Inositol phosphorylceramide synthase (ceramide-3, 24C), yeast-specific, no gene assigned.
- H2O + inositol phosphorylceramide, ceramide-3 (24c), yeast-specific => h+ + 1d-myo-inositol 1-phosphate + ceramide-3 (phytosphingosine:n-c24:0oh) in the cytosol. inositol phosphorylceramide, ceramide-3 (24C) phospholipase C, no gene assigned.
- phosphatidyl-1d-myo-inositol, yeast-specific + phytoceramide(c18:c24) => 1,2-diacylglycerol, yeast-specific + inositol phosphorylceramide, ceramide-2 (24c), yeast-specific in the cytosol. Inositol phosphorylceramide synthase (ceramide-2, 24C), yeast-specific, no gene assigned.
- H2O + inositol phosphorylceramide, ceramide-2 (24c), yeast-specific => h+ + 1d-myo-inositol 1-phosphate + phytoceramide(c18:c24) in the cytosol. inositol phosphorylceramide, ceramide-2 (24C) phospholipase C, no gene assigned.
- H2O + phytoceramide(c18:c24) => tetracosanoate + phytosphingosine in the cytosol. Ceramidase (cer2_24) (EC 3.5.1.23), no gene assigned.
- hexacosanoyl-coa + phytosphingosine => h+ + CoA + phytoceramide(c18:c26) in the cytosol. Ceramide-2 synthase (26C) (EC 2.3.1.24), no gene assigned.
- h+ + oxygen + NADPH + phytoceramide(c18:c26) => H2O + NADP+ + ceramide-3 (phytosphingosine:n-c26:0oh) in the cytosol. Ceramide-3 synthase (26C), no gene assigned.
- phosphatidyl-1d-myo-inositol, yeast-specific + ceramide-3 (phytosphingosine:n-c26:0oh) => 1,2-diacylglycerol, yeast-specific + inositol phosphorylceramide, ceramide-3 (26c), yeast-specific in the cytosol. Inositol phosphorylceramide synthase (ceramide-3, 26C), yeast-specific, no gene assigned.
- H2O + inositol phosphorylceramide, ceramide-3 (26c), yeast-specific => h+ + 1d-myo-inositol 1-phosphate + ceramide-3 (phytosphingosine:n-c26:0oh) in the cytosol. inositol phosphorylceramide, ceramide-3 (26C) phospholipase C, no gene assigned.
- phosphatidyl-1d-myo-inositol, yeast-specific + phytoceramide(c18:c26) => 1,2-diacylglycerol, yeast-specific + inositol phosphorylceramide, ceramide-2 (26c), yeast-specific in the cytosol. Inositol phosphoryceramide synthase (ceramide-2, 26C), yeast-specific, no gene assigned.
- H2O + inositol phosphorylceramide, ceramide-2 (26c), yeast-specific => h+ + 1d-myo-inositol 1-phosphate + phytoceramide(c18:c26) in the cytosol. inositol phosphorylceramide, ceramide-2 (26C) phospholipase C, no gene assigned.
- H2O + phytoceramide(c18:c26) => hexacosanoate + phytosphingosine in the cytosol. Ceramidase (cer2_26) (EC 3.5.1.23), no gene assigned.
- ATP + phytosphingosine => h+ + ADP + phytosphingosine 1-phosphate in the cytosol. sphingolipid long chain base kinase (phytosphingosine) (EC 2.7.1.91), encoded by PAS_chr3_0399.
- phytosphingosine 1-phosphate => ethanolamine phosphate + 2-hydroxy-hexadecanal in the cytosol. phytosphingosine phosphate lyase (EC 4.1.2.27), no gene assigned.
- ATP + sphinganine => h+ + ADP + sphinganine 1-phosphate in the cytosol. sphingolipid long chain base kinase (sphinganine) (EC 2.7.1.91), encoded by PAS_chr3_0399.
- sphinganine 1-phosphate => ethanolamine phosphate + hexadecanal in the cytosol. sphinganine phosphate lyase (EC 4.1.2.27), no gene assigned.
- h+ + NADPH + hexadecenal <=> NADP+ + hexadecanal in the cytosol. hexadecanal:NADP+ delta2-oxidoreductase, no gene assigned.
- h+ + oxygen + NADPH + ceramide-1 (sphinganine:n-c26:0) => H2O + NADP+ + phytoceramide(c18:c26) in the cytosol. Ceramide-1 hydroxylase (26C) (EC 1.14.13.169), no gene assigned.
- h+ + oxygen + NADPH + ceramide-1 (sphinganine:n-c26:0) => H2O + NADP+ + ceramide-2' (sphinganine:n-c26:0oh) in the cytosol. Ceramide-2' synthase (26C), no gene assigned.
- ceramide-1 (sphinganine:n-c26:0) + phosphatidyl-1d-myo-inositol, yeast-specific => 1,2-diacylglycerol, yeast-specific + inositol phosphorylceramide, ceramide-1 (26c), yeast-specific in the cytosol. Inositol phosphorylceramide synthase (ceramide-1, 26C), yeast-specific, no gene assigned.
- H2O + inositol phosphorylceramide, ceramide-1 (26c), yeast-specific => h+ + 1d-myo-inositol 1-phosphate + ceramide-1 (sphinganine:n-c26:0) in the cytosol. inositol phosphorylceramide, ceramide-1 (26C) phospholipase C, no gene assigned.
- h+ + oxygen + NADPH + ceramide-1 (sphinganine:n-c24:0) => H2O + NADP+ + phytoceramide(c18:c24) in the cytosol. Ceramide-1 hydroxylase (24C) (EC 1.14.13.169), no gene assigned.
- h+ + oxygen + NADPH + ceramide-1 (sphinganine:n-c24:0) => H2O + NADP+ + ceramide-2' (sphinganine:n-c24:0oh) in the cytosol. Ceramide-2' synthase (24C), no gene assigned.
- ceramide-1 (sphinganine:n-c24:0) + phosphatidyl-1d-myo-inositol, yeast-specific => 1,2-diacylglycerol, yeast-specific + inositol phosphorylceramide, ceramide-1 (24c), yeast-specific in the cytosol. Inositol phosphorylceramide synthase (ceramide-1, 24C), yeast-specific, no gene assigned.
- H2O + inositol phosphorylceramide, ceramide-1 (24c), yeast-specific => h+ + 1d-myo-inositol 1-phosphate + ceramide-1 (sphinganine:n-c24:0) in the cytosol. inositol phosphorylceramide, ceramide-1 (24C) phospholipase C, no gene assigned.
- H2O + ceramide-1 (sphinganine:n-c18:0) => octadecanoate + sphinganine in the cytosol. Ceramidase (cer1_18) (EC 3.5.1.23), no gene assigned.
- H2O + ceramide-1 (sphinganine:n-c16:1) => hexadecanoate + sphingosine in the cytosol. Ceramidase (cer16d4) (EC 3.5.1.23), no gene assigned.
- ATP + sphingosine => h+ + ADP + sphingosine 1-phosphate in the cytosol. Sphingosine kinase (EC 2.7.1.91), no gene assigned.
- sphingosine 1-phosphate => ethanolamine phosphate + hexadecenal in the cytosol. Sphingosine phosphate lyase (EC 4.1.2.27), no gene assigned.
- H2O + ceramide-1 (sphinganine:n-c18:1) => octadecanoate + sphingosine in the cytosol. Ceramidase (cer18d4) (EC 3.5.1.23), no gene assigned.
- H2O + sphingosine 1-phosphate => phosphate + sphingosine in the endoplasmic Reticulum. sphingoid base-phosphate phosphatase (sphingosine 1-phosphate), endoplasmic reticulum (EC 3.1.3.4), encoded by PAS_chr3_0597.
- phosphatidyl-1d-myo-inositol, yeast-specific + mannose-inositol phosphorylceramide, ceramide-1 (24c), yeast-specific => 1,2-diacylglycerol, yeast-specific + mannose-(inositol-p)2-ceramide, ceramide-1 (24c), yeast-specific in the cytosol. mannose-(inositol-P)2-ceramide synthase (ceramide-1, 24C), yeast-specific, no gene assigned.
- H2O + mannose-(inositol-p)2-ceramide, ceramide-1 (24c), yeast-specific => h+ + ceramide-1 (sphinganine:n-c24:0) + mannose-(inositol-p)2 in the cytosol. Mannose-(inositol-P)2-ceramide, ceramide-1 (24C) phospholipase C, no gene assigned.
- phosphatidyl-1d-myo-inositol, yeast-specific + mannose-inositol phosphorylceramide, ceramide-1 (26c), yeast-specific => 1,2-diacylglycerol, yeast-specific + mannose-(inositol-p)2-ceramide, ceramide-1 (26c), yeast-specific in the cytosol. mannose-(inositol-P)2-ceramide synthase (ceramide-1, 26C), yeast-specific, no gene assigned.
- H2O + mannose-(inositol-p)2-ceramide, ceramide-1 (26c), yeast-specific => h+ + ceramide-1 (sphinganine:n-c26:0) + mannose-(inositol-p)2 in the cytosol. Mannose-(inositol-P)2-ceramide, ceramide-1 (26C) phospholipase C, no gene assigned.
- phosphatidyl-1d-myo-inositol, yeast-specific + mannose-inositol phosphorylceramide, ceramide-2 (24c), yeast-specific => 1,2-diacylglycerol, yeast-specific + mannose-(inositol-p)2-ceramide, ceramide-2 (24c), yeast-specific in the cytosol. mannose-(inositol-P)2-ceramide synthase (ceramide-2, 26C), yeast specific, no gene assigned.
- H2O + mannose-(inositol-p)2-ceramide, ceramide-2 (24c), yeast-specific => h+ + phytoceramide(c18:c24) + mannose-(inositol-p)2 in the cytosol. Mannose-(inositol-P)2-ceramide, ceramide-2 (24C) phospholipase C, no gene assigned.
- phosphatidyl-1d-myo-inositol, yeast-specific + mannose-inositol phosphorylceramide, ceramide-2 (26c), yeast-specific => 1,2-diacylglycerol, yeast-specific + mannose-(inositol-p)2-ceramide, ceramide-2 (26c), yeast-specific in the cytosol. mannose-(inositol-P)2-ceramide synthase (ceramide-2, 24C), yeast-specific, no gene assigned.
- H2O + mannose-(inositol-p)2-ceramide, ceramide-2 (26c), yeast-specific => h+ + phytoceramide(c18:c26) + mannose-(inositol-p)2 in the cytosol. Mannose-(inositol-P)2-ceramide, ceramide-2 (26C) phospholipase C, no gene assigned.
- phosphatidyl-1d-myo-inositol, yeast-specific + mannose-inositol phosphorylceramide, ceramide-3 (24c), yeast-specific => 1,2-diacylglycerol, yeast-specific + mannose-(inositol-p)2-ceramide, ceramide-3 (24c), yeast-specific in the cytosol. mannose-(inositol-P)2-ceramide synthase (ceramide-3, 24C), yeast specific, no gene assigned.
- H2O + mannose-(inositol-p)2-ceramide, ceramide-3 (24c), yeast-specific => h+ + ceramide-3 (phytosphingosine:n-c24:0oh) + mannose-(inositol-p)2 in the cytosol. Mannose-(inositol-P)2-ceramide, ceramide-3 (24C) phospholipase C, no gene assigned.
- phosphatidyl-1d-myo-inositol, yeast-specific + mannose-inositol phosphorylceramide, ceramide-3 (26c) => 1,2-diacylglycerol, yeast-specific + mannose-(inositol-p)2-ceramide, ceramide-3 (26c), yeast-specific in the cytosol. mannose-(inositol-P)2-ceramide synthase (ceramide-3, 26C), yeast-specific, no gene assigned.
- H2O + mannose-(inositol-p)2-ceramide, ceramide-3 (26c), yeast-specific => h+ + ceramide-3 (phytosphingosine:n-c26:0oh) + mannose-(inositol-p)2 in the cytosol. Mannose-(inositol-P)2-ceramide, ceramide-3 (26C) phospholipase C, no gene assigned.
- H2O + mannose-inositol phosphorylceramide, ceramide-1 (24c), yeast-specific => h+ + ceramide-1 (sphinganine:n-c24:0) + mannose-1d-myo-inositol 1-phosphate in the cytosol. Mannose-inositol phosphorylceramide, ceramide-1 (24C) phospholipase C, no gene assigned.
- H2O + mannose-inositol phosphorylceramide, ceramide-1 (26c), yeast-specific => h+ + ceramide-1 (sphinganine:n-c26:0) + mannose-1d-myo-inositol 1-phosphate in the cytosol. Mannose-inositol phosphorylceramide, ceramide-1 (26C) phospholipase C, no gene assigned.
- H2O + mannose-inositol phosphorylceramide, ceramide-2 (24c), yeast-specific => h+ + phytoceramide(c18:c24) + mannose-1d-myo-inositol 1-phosphate in the cytosol. Mannose-inositol phosphorylceramide, ceramide-2 (24C) phospholipase C, no gene assigned.
- H2O + mannose-inositol phosphorylceramide, ceramide-2 (26c), yeast-specific => h+ + phytoceramide(c18:c26) + mannose-1d-myo-inositol 1-phosphate in the cytosol. Mannose-inositol phosphorylceramide, ceramide-2 (26C) phospholipase C, no gene assigned.
- H2O + mannose-inositol phosphorylceramide, ceramide-3 (24c), yeast-specific => h+ + ceramide-3 (phytosphingosine:n-c24:0oh) + mannose-1d-myo-inositol 1-phosphate in the cytosol. Mannose-inositol phosphorylceramide, ceramide-3 (24C) phospholipase C, no gene assigned.
- H2O + mannose-inositol phosphorylceramide, ceramide-3 (26c) => h+ + ceramide-3 (phytosphingosine:n-c26:0oh) + mannose-1d-myo-inositol 1-phosphate in the cytosol. Mannose-inositol phosphorylceramide, ceramide-3 (26C) phospholipase C, no gene assigned.
- H2O + phytosphingosine 1-phosphate => phosphate + phytosphingosine in the endoplasmic Reticulum. sphingoid base-phosphate phosphatase (phytosphingosine 1-phosphate), endoplasmic reticulum (EC 3.1.3), encoded by PAS_chr3_0597.
- tetracosanoyl-coa + phytosphingosine => h+ + CoA + phytoceramide(c18:c24) in the endoplasmic Reticulum. Ceramide-2 synthase (24C), endoplasmic reticular, encoded by PAS_chr1-1_0358.
- h+ + CoA + phytoceramide(c18:c24) => tetracosanoyl-coa + phytosphingosine in the endoplasmic Reticulum. alkaline ceramidase (ceramide-2), endoplasmic reticulum (EC 3.5.1.23), no gene assigned.
- hexacosanoyl-coa + phytosphingosine => h+ + CoA + phytoceramide(c18:c26) in the endoplasmic Reticulum. Ceramide-2 synthase (26C), endoplasmic reticular, encoded by PAS_chr1-1_0358.
- h+ + CoA + phytoceramide(c18:c26) => hexacosanoyl-coa + phytosphingosine in the endoplasmic Reticulum. alkaline ceramidase (ceramide-2), endoplasmic reticulum (EC 3.5.1.23), no gene assigned.
- sphinganine + hexacosanoyl-coa => h+ + CoA + ceramide-1 (sphinganine:n-c26:0) in the endoplasmic Reticulum. Ceramide-1 synthase (26C), endoplasmic reticular (EC 2.3.1.24), encoded by PAS_chr1-1_0358.
- h+ + CoA + ceramide-1 (sphinganine:n-c26:0) => sphinganine + hexacosanoyl-coa in the endoplasmic Reticulum. alkaline ceramidase (ceramide-1), endoplasmic reticulum (EC 3.5.1.23), no gene assigned.
- sphinganine + tetracosanoyl-coa => h+ + CoA + ceramide-1 (sphinganine:n-c24:0) in the endoplasmic Reticulum. Ceramide-1 synthase (24C), endoplasmic reticular (EC 2.3.1.24), encoded by PAS_chr1-1_0358.
- h+ + CoA + ceramide-1 (sphinganine:n-c24:0) => sphinganine + tetracosanoyl-coa in the endoplasmic Reticulum. alkaline ceramidase (ceramide-1), endoplasmic reticulum (EC 3.5.1.23), no gene assigned.
- H2O + sphinganine 1-phosphate => phosphate + sphinganine in the endoplasmic Reticulum. sphingoid base-phosphate phosphatase (sphinganine 1-phosphatase), endoplasmic reticulum (EC 3.1.3.4, 3.1.3.-), encoded by PAS_chr3_0597.
- h+ + l-serine + palmitoyl-coa => CO2 + CoA + 3-dehydrosphinganine in the cytosol. serine C-palmitoyltransferase (EC 2.3.1.50), encoded by PAS_FragB_0040 and PAS_chr3_0733.
- h+ + NADPH + 3-dehydrosphinganine => NADP+ + sphinganine in the cytosol. 3-Dehydrosphinganine reductase (EC 1.1.1.102), no gene assigned.

Genes: PAS_chr3_0597, PAS_chr1-1_0358, PAS_FragB_0040, PAS_chr3_0733, PAS_chr3_0399